Glycosylphosphatidylinositol(GPI)-anchor biosynthesis in Schizosaccharomyces pombe (strain 972 / ATCC 24843)
Subsystem of Path2Models BMID000000140858, a genome-scale metabolic model of Schizosaccharomyces pombe (strain 972 / ATCC 24843). It holds 8 reactions and 13 genes.
The model assigns no subsystems; reactions are grouped by the KEGG pathway of their KEGG reaction, so a group may be only a fragment of its pathway. Arrows are two-way because the pipeline did not curate directions.

1. R05916_c, EC 2.4.1.198
   UDP + MNXM9315 <-> UDP-N-acetyl-alpha-D-glucosamine(2-) + a 1-phosphatidyl-1D-myo-inositol  (intracellular)
   Genes: dpm2 or gpi1 or mug84 or gpi15 or gpi2 or gpi3
   KEGG R05916

2. MNXR16366_i, EC 3.5.1.89
   H2O + MNXM9315 <-> acetate + MNXM7902  (intracellular)
   Genes: gpi12
   KEGG R05917

3. R05918_c, EC 2.3.-.-
   CoA + MNXM9282 <-> MNXM7902 + palmitoyl-CoA  (intracellular)
   Genes: gwt1
   KEGG R05918

4. R05919_c
   Dolichyl phosphate + MNXM9293 <-> Dolichyl phosphate D-mannose + MNXM9282  (intracellular)
   Genes: gpi14
   KEGG R05919

5. R05922_c, EC 2.4.1.-
   Dolichyl phosphate D-mannose + MNXM9301 <-> MNXM7903 + Dolichyl phosphate  (intracellular)
   Genes: gpi10
   KEGG R05922

6. MNXR60657_i
   sn-glycero-3-phosphoethanolamine zwitterion + MNXM7903 <-> MNXM13348 + 1,2-diacyl-sn-glycerol  (intracellular)
   Genes: gpi13
   KEGG R08107

7. MNXR36357_i
   Dolichyl phosphate + MNXM9266 <-> Dolichyl phosphate D-mannose + MNXM7903  (intracellular)
   Genes: smp3
   KEGG R07129

8. MNXR36237_i, EC 2.4.1.-
   Dolichyl phosphate + MNXM9301 <-> Dolichyl phosphate D-mannose + MNXM9300  (intracellular)
   Genes: gpi18
   KEGG R05921

Genes: dpm2, gpi1, mug84, gpi15, gpi2, gpi3, gpi14, gpi12, gpi10, gpi13, gwt1, gpi18, smp3